One subsystem of P3_D2 (Mvgnu/glyclact), a genome-scale metabolic model of an organism or community that the file does not name: 10 reactions and 4 genes.
The model file names no subsystems; reactions are grouped by the subsystem or pathway that their identifiers have in BiGG, VMH, KEGG or MetaCyc, so a group may be only a fragment of its pathway.

1. TNT nitroreductase 4 Hydroxylamino 2 6 dinitrotoluene
   H+ + 2 NADPH + 2 4 6 Trinitrotoluene => 4 Hydroxylamino 2 6 dinitrotoluene + H2O + 2 NADP+  (cytosol)
   Genes: HCFLCFEL_01604 or HCFLCFEL_02494 or HCFLCFEL_02762

2. 2 4 6 dinitrotoluene meisenheimer dihydrideTNT derived hydroxylamines condensation
   4 Hydroxylamino 2 6 dinitrotoluene + 2 4 6 trinitrotoluene Meisenheimer dihydride complex => N N bis 3 5 dinitrotolyl amine + H2O + Nitrite  (cytosol)
   Genes: none (spontaneous)

3. N N bis 3 5 dinitrotolyl  amine extrusion pump
   N N bis 3 5 dinitrotolyl amine [cytosol] + H+ [periplasm] => N N bis 3 5 dinitrotolyl amine [extracellular space] + H+ [cytosol]

4. TNT nitroreductase 4 Hydroxylamino 2 6 dinitrotoluene
   H+ + 2 NADH + 2 4 6 Trinitrotoluene => 4 Hydroxylamino 2 6 dinitrotoluene + H2O + 2 NAD+  (cytosol)
   Genes: HCFLCFEL_00765 or HCFLCFEL_02494

5. TNT nitroreductase 2 Hydroxylamino 4 6 dinitrotoluene
   H+ + 2 NADPH + 2 4 6 Trinitrotoluene => 2 Hydroxylamino 4 6 dinitrotoluene + H2O + 2 NADP+  (cytosol)
   Genes: HCFLCFEL_01604 or HCFLCFEL_02494 or HCFLCFEL_02762

6. 2 4 6 dinitrotoluene meisenheimer dihydrideTNT derived hydroxylamines condensation
   2 Hydroxylamino 4 6 dinitrotoluene + 2 4 6 trinitrotoluene Meisenheimer dihydride complex => N 2 methyl 3 5 dinitrophenyl 4 methyl 3 5 dinitroaniline + H2O + Nitrite  (cytosol)
   Genes: none (spontaneous)

7. N  2 methyl 3 5 dinitrophenyl  4 methyl 3 5 dinitroaniline extrusion pump
   N 2 methyl 3 5 dinitrophenyl 4 methyl 3 5 dinitroaniline [cytosol] + H+ [periplasm] => N 2 methyl 3 5 dinitrophenyl 4 methyl 3 5 dinitroaniline [extracellular space] + H+ [cytosol]

8. TNT nitroreductase 2 Hydroxylamino 4 6 dinitrotoluene
   H+ + 2 NADH + 2 4 6 Trinitrotoluene => 2 Hydroxylamino 4 6 dinitrotoluene + H2O + 2 NAD+  (cytosol)
   Genes: HCFLCFEL_02494

9. TNT nitroreductase Meisenheimer monohydride complex forming
   H+ + NADPH + 2 2 4 6 Trinitrotoluene => NADP+ + 2 2 4 6 Trinitrotoluene Meisenheimer monohydride complex  (cytosol)
   Genes: HCFLCFEL_02494

10. TNT nitroreductase Meisenheimer dihydride complex forming
   H+ + NADPH + 2 2 4 6 Trinitrotoluene Meisenheimer monohydride complex => NADP+ + 2 2 4 6 trinitrotoluene Meisenheimer dihydride complex  (cytosol)
   Genes: HCFLCFEL_02494

Subsystem: Xenobiotic tolerance